One subsystem of AGORA2 Clostridium botulinum D str 1873, a genome-scale metabolic model of Clostridium botulinum D str 1873, version 2.01: 9 reactions and 13 genes.

- 2-deoxyadenosine + phosphate <=> 2-Deoxy-D-ribose 1-phosphate + Adenine in the cytosol. Purine-Nucleoside Phosphorylase (Deoxyadenosine) (EC 2.4.2.1), encoded by CLG_RS08075 or CLG_RS04310. Rhea 27745; KEGG R02557; MetaNetX MNXR103344.
- Deoxyguanosine + phosphate <=> 2-Deoxy-D-ribose 1-phosphate + Guanine in the cytosol. Purine-Nucleoside Phosphorylase (Deoxyguanosine) (EC 2.4.2.1, 2.4.2.4), encoded by CLG_RS08075 or CLG_RS04310. Rhea 27741; KEGG R01969; MetaNetX MNXR103346.
- Deoxyinosine + phosphate <=> 2-Deoxy-D-ribose 1-phosphate + Hypoxanthine in the cytosol. Purine-Nucleoside Phosphorylase (Deoxyinosine) (EC 2.4.2.1, 2.4.2.4), encoded by CLG_RS08075 or CLG_RS04310. Rhea 27753; KEGG R02748; MetaNetX MNXR103348.
- Inosine + phosphate <=> Hypoxanthine + alpha-D-Ribose 1-phosphate in the cytosol. Purine-Nucleoside Phosphorylase (Inosine) (EC 2.4.2.1, 2.4.2.15), encoded by CLG_RS08075 or CLG_RS04310. Rhea 27649; KEGG R01863; MetaNetX MNXR103347.
- Guanosine + phosphate <=> Guanine + alpha-D-Ribose 1-phosphate in the cytosol. Purine-Nucleoside Phosphorylase (Guanosine) (EC 2.4.2.1, 2.4.2.15), encoded by CLG_RS08075 or CLG_RS04310. Rhea 13236; KEGG R02147; MetaNetX MNXR103345.
- Guanine + H2O + H+ => Ammonium + Xanthine in the cytosol. Guanine Deaminase (EC 3.5.4.3), encoded by CLG_RS11635. Rhea 14668; KEGG R01676; MetaNetX MNXR100464.
- 5-Phospho-alpha-D-ribose 1-diphosphate + Xanthine => Diphosphate + Xanthosine 5-phosphate in the cytosol. xanthine phosphoribosyltransferase (EC 2.4.2.22, 2.4.2.8), encoded by 592027.3.448.peg. KEGG R02142; MetaNetX MNXR105243.
- Diphosphate + Xanthosine 5-phosphate <=> 5-Phospho-alpha-D-ribose 1-diphosphate + Xanthine in the cytosol. Xanthine phosphoribosyltransferase, reversible (EC 2.4.2.22, 2.4.2.8), encoded by (CLG_RS02365 or CLG_RS06540) or CLG_RS01540. MetaNetX MNXR70076.
- H2O + NAD+ + Xanthine => H+ + NADH + Urate in the cytosol. Xanthine:NAD+ Oxidoreductase (EC 1.17.1.4), encoded by (CLG_RS11505 or CLG_RS11495) and (CLG_RS11515 or CLG_RS11485) and (CLG_RS11510 or CLG_RS11490). MetaNetX MNXR5348.

Genes: CLG_RS11635, CLG_RS08075, CLG_RS04310, 592027.3.448.peg, CLG_RS02365, CLG_RS06540, CLG_RS01540, CLG_RS11505, CLG_RS11495, CLG_RS11515, CLG_RS11485, CLG_RS11510, CLG_RS11490

Subsystem: Purine catabolism